AGORA2 Blautia nov ERR2221143: Reactions with no subsystem
Organism: Blautia nov ERR2221143
9 reactions and 17 genes.

1. ATP synthase (four protons for one ATP) (ATPS4), EC 3.6.3.14
   ADP [cytosol] + 4 proton [extracellular space] + hydrogenphosphate [cytosol] -> ATP [cytosol] + Water [cytosol] + 3 proton [cytosol]
   Genes: (ERR2221143.contigs.RAST.CDS.1143 or ERR2221143.contigs.RAST.CDS.999) and unknown gene and (ERR2221143.contigs.RAST.CDS.1145 or ERR2221143.contigs.RAST.CDS.997) and (ERR2221143.contigs.RAST.CDS.996 or ERR2221143.contigs.RAST.CDS.1146) and (ERR2221143.contigs.RAST.CDS.1142 or ERR2221143.contigs.RAST.CDS.1000) and ERR2221143.contigs.RAST.CDS.1138 and unknown gene and (ERR2221143.contigs.RAST.CDS.1144 or ERR2221143.contigs.RAST.CDS.998) and unknown gene

2. cytochrome oxidase bd (ubiquinol-8: 2 protons) (CYTBD), EC 1.10.3.14
   2 proton [cytosol] + 0.5 O2 [cytosol] + Ubiquinol-8 [cytosol] -> Water [cytosol] + 2 proton [extracellular space] + Ubiquinone-8 [cytosol]
   Genes: ERR2221143.contigs.RAST.CDS.234 and unknown genes

3. formate dehydrogenase (quinone-8: 2 protons) (FDH2), EC 1.1.5.6
   Formate [cytosol] + 3 proton [cytosol] + Ubiquinone-8 [cytosol] -> Carbon dioxide [cytosol] + 2 proton [extracellular space] + Ubiquinol-8 [cytosol]
   Genes: unknown genes and (ERR2221143.contigs.RAST.CDS.1885 or ERR2221143.contigs.RAST.CDS.1886) and unknown genes

4. NADH dehydrogenase (menaquinone-8 & 0 protons) (NADH10), EC 1.6.5.3
   proton + Menaquinone 8 + Nicotinamide adenine dinucleotide - reduced -> Menaquinol 8 + Nicotinamide adenine dinucleotide  (cytosol)
   Genes: ERR2221143.contigs.RAST.CDS.380

5. NADH dehydrogenase (ubiquinone-8 ) (NADH5), EC 1.6.5.3
   proton + Nicotinamide adenine dinucleotide - reduced + Ubiquinone-8 -> Nicotinamide adenine dinucleotide + Ubiquinol-8  (cytosol)
   Genes: ERR2221143.contigs.RAST.CDS.380

6. NADH dehydrogenase (demethylmenaquinone-8 & 0 protons) (NADH9), EC 1.6.5.3
   2-Demethylmenaquinone 8 + proton + Nicotinamide adenine dinucleotide - reduced -> 2-Demethylmenaquinol 8 + Nicotinamide adenine dinucleotide  (cytosol)
   Genes: ERR2221143.contigs.RAST.CDS.380

7. nitrite Reductase (NADH) (NTRIR2x), EC 1.7.1.15
   5 proton + 3 Nicotinamide adenine dinucleotide - reduced + Nitrite -> 2 Water + 3 Nicotinamide adenine dinucleotide + Ammonium  (cytosol)
   Genes: ERR2221143.contigs.RAST.CDS.1124 or ERR2221143.contigs.RAST.CDS.1125

8. Nitrite reductase (NADP) (NTRIR2y), EC 1.7.1.4
   5 proton + 3 Nicotinamide adenine dinucleotide phosphate - reduced + Nitrite -> 2 Water + 3 Nicotinamide adenine dinucleotide phosphate + Ammonium  (cytosol)
   Genes: ERR2221143.contigs.RAST.CDS.1124 or ERR2221143.contigs.RAST.CDS.1125

9. bio1
   0.0030965 10-Formyltetrahydrofolate + 0.0030965 2-Demethylmenaquinone 8 + 0.0030965 5-Methyltetrahydrofolate + 0.0030965 acyl carrier protein + 0.025011 Peptidoglycan polymer (n subunits) + 0.0030965 Adenosylcobalamin + 0.42793 L-alanine + 0.0030965 S-Adenosyl-L-methionine + 0.2467 L-arginine + 0.20083 L-asparagine + 0.20083 L-aspartate + 40.1102 ATP + 0.0030965 calcium(2+) + 0.0030965 Chloride + 0.010648 cardiolipin (tetraoctadecanoyl, n-C18:0) + 0.010648 cardiolipin (14-methyl-hexadecanoyl, anteiso-C17) + 0.010648 cardiolipin (15-methyl-hexadecanoyl, iso-C17) + 0.0030965 Coenzyme A + 0.0030965 Co2+ + 0.084104 CTP + 0.0030965 Cu2+ + 0.076147 L-cysteine + 0.018131 dATP + 0.013912 dCTP + 0.013912 dGTP + DNA replication + 0.018131 dTTP + 0.0030965 Flavin adenine dinucleotide oxidized + 0.0030965 Fe2+ + 0.0030965 Fe3+ + 0.21909 L-glutamine + 0.21909 L-glutamate + 0.50987 Glycine + 0.001806 glycerol teichoic acid (n=45), linked, unsubstituted + 0.001806 glycerol teichoic acid (n=45), linked, D-ala substituted + 0.001806 glycerol teichoic acid (n=45), linked, glucose substituted + 0.0030965 Reduced glutathione + 0.13541 GTP + 35.5403 Water + 0.079264 L-histidine + 0.2418 L-isoleucine + 0.0030965 potassium + 0.37539 L-leucine + 0.28544 L-lysine + 0.1278 L-methionine + 0.0030965 magnesium + 0.0030965 Mn2+ + 0.0030965 Menaquinone 8 + 0.0030965 Nicotinamide adenine dinucleotide + 0.0030965 Nicotinamide adenine dinucleotide phosphate + 0.010648 phosphatidylethanolamine (dioctadecanoyl, n-C18:0) + 0.010648 Phosphatidylethanolamine (14-methyl-hexadecanoyl, anteiso-C17) + 0.010648 Phosphatidylethanolamine (15-methyl-hexadecanoyl, iso-C17) + 0.010648 Phosphatidylglycerol (dioctadecanoyl, n-C18:0) + 0.010648 Phosphatidylglycerol (14-methyl-hexadecanoyl, anteiso-C17) + 0.010648 Phosphatidylglycerol (15-methyl-hexadecanoyl, iso-C17) + 0.15452 L-phenylalanine + 0.0030965 Protoheme + 0.18435 L-proline + Protein biosynthesis + 0.0030965 Putrescine + 0.0030965 Pyridoxal 5-phosphate + 0.0030965 Ubiquinone-8 + 0.0030965 Riboflavin + RNA transcription + 0.17946 L-serine + 0.0030965 Siroheme + 0.0030965 sulfate + 0.0030965 Spermidine + 0.001885 minor teichoic acid (acetylgalactosamine glucose phosphate, n=30) + 0.0030965 5,6,7,8-Tetrahydrofolate + 0.0030965 Thiamine diphosphate + 0.21107 L-threonine + 0.047202 L-tryptophan + 0.12068 L-tyrosine + 0.025011 Undecaprenyl diphosphate + 0.090832 UTP + 0.35223 L-valine + 0.0030965 Zinc -> 0.025011 Peptidoglycan polymer (n-1 subunits) + 40 ADP + 0.0030965 apoprotein + Produced biomass + 0.0030965 Cobinamide + 0.0030965 5,6-Dimethylbenzimidazole + 40 proton + 39.9969 hydrogenphosphate + 0.48461 Diphosphate  (cytosol)

Genes: ERR2221143.contigs.RAST.CDS.1143, ERR2221143.contigs.RAST.CDS.999, ERR2221143.contigs.RAST.CDS.1145, ERR2221143.contigs.RAST.CDS.997, ERR2221143.contigs.RAST.CDS.996, ERR2221143.contigs.RAST.CDS.1146, ERR2221143.contigs.RAST.CDS.1142, ERR2221143.contigs.RAST.CDS.1000, ERR2221143.contigs.RAST.CDS.1138, ERR2221143.contigs.RAST.CDS.1144, ERR2221143.contigs.RAST.CDS.998, ERR2221143.contigs.RAST.CDS.234, ERR2221143.contigs.RAST.CDS.1885, ERR2221143.contigs.RAST.CDS.1886, ERR2221143.contigs.RAST.CDS.380, ERR2221143.contigs.RAST.CDS.1124, ERR2221143.contigs.RAST.CDS.1125